Pentose phosphate pathway in an organism or community that the file does not name
Subsystem of P3_G1 (Mvgnu/glyclact), a genome-scale metabolic model of an organism or community that the file does not name. It holds 14 reactions and 19 genes.
The model file names no subsystems; reactions are grouped by the subsystem or pathway that their identifiers have in BiGG, VMH, KEGG or MetaCyc, so a group may be only a fragment of its pathway.

1. Glucose 6-phosphate dehydrogenase (G6PDH2r), EC 1.1.1.363, 1.1.1.49
   D-Glucose 6-phosphate + NADP+ ⇌ 6-phospho-D-glucono-1,5-lactone + H+ + NADPH  (cytosol)
   Genes: GNFGEFAM_02543

2. 6-phosphogluconolactonase (PGL), EC 3.1.1.31
   6-phospho-D-glucono-1,5-lactone + H2O → 6-Phospho-D-gluconate + H+  (cytosol)
   Genes: GNFGEFAM_00605 or GNFGEFAM_01673 or GNFGEFAM_02137

3. 6-phosphogluconate dehydratase (EDD), EC 4.2.1.12
   6-Phospho-D-gluconate → 2-Dehydro-3-deoxy-D-gluconate 6-phosphate + H2O  (cytosol)
   Genes: GNFGEFAM_02544

4. 2-dehydro-3-deoxy-phosphogluconate aldolase (EDA), EC 4.1.2.14, 4.1.2.55
   2-Dehydro-3-deoxy-D-gluconate 6-phosphate → Glyceraldehyde 3-phosphate + Pyruvate  (cytosol)
   Genes: GNFGEFAM_02545

5. Transaldolase (TALA), EC 2.2.1.2
   Glyceraldehyde 3-phosphate + Sedoheptulose 7-phosphate ⇌ D-Erythrose 4-phosphate + D-Fructose 6-phosphate  (cytosol)
   Genes: GNFGEFAM_01815 or GNFGEFAM_03503

6. Sedoheptulose 1,7-bisphosphate D-glyceraldehyde-3-phosphate-lyase (FBA3), EC 4.1.2.13
   Sedoheptulose 1,7-bisphosphate ⇌ Dihydroxyacetone phosphate + D-Erythrose 4-phosphate  (cytosol)
   Genes: GNFGEFAM_00195 or GNFGEFAM_04077

7. Transketolase (TKT2), EC 2.2.1.1
   D-Erythrose 4-phosphate + D-Xylulose 5-phosphate ⇌ D-Fructose 6-phosphate + Glyceraldehyde 3-phosphate  (cytosol)
   Genes: GNFGEFAM_00198 or GNFGEFAM_02783 or GNFGEFAM_02784 or GNFGEFAM_03502

8. Transketolase (TKT1), EC 2.2.1.1
   Alpha-D-Ribose 5-phosphate + D-Xylulose 5-phosphate ⇌ Glyceraldehyde 3-phosphate + Sedoheptulose 7-phosphate  (cytosol)
   Genes: GNFGEFAM_00198 or GNFGEFAM_02783 or GNFGEFAM_02784 or GNFGEFAM_03502

9. Phosphofructokinase (s7p) (PFK_3), EC 2.7.1.11
   ATP + Sedoheptulose 7-phosphate → ADP + H+ + Sedoheptulose 1,7-bisphosphate  (cytosol)
   Genes: GNFGEFAM_03704

10. Sedoheptulose-bisphosphatase (SBP), EC 3.1.3.11, 3.1.3.37
   H2O + Sedoheptulose 1,7-bisphosphate → Phosphate + Sedoheptulose 7-phosphate  (cytosol)

11. Phosphogluconate dehydrogenase (GND), EC 1.1.1.351, 1.1.1.44
   6-Phospho-D-gluconate + NADP+ → CO2 + NADPH + D-Ribulose 5-phosphate  (cytosol)
   Genes: GNFGEFAM_03984

12. Ribulose 5-phosphate 3-epimerase (RPE), EC 5.1.3.1
   D-Ribulose 5-phosphate ⇌ D-Xylulose 5-phosphate  (cytosol)
   Genes: GNFGEFAM_03344

13. Phosphoketolase (xylulose-5-phosphate utilizing) (PKETX)
   Phosphate + D-Xylulose 5-phosphate → Acetyl phosphate + Glyceraldehyde 3-phosphate + H2O  (cytosol)

14. Ribose-5-phosphate isomerase (RPI), EC 5.3.1.6
   Alpha-D-Ribose 5-phosphate ⇌ D-Ribulose 5-phosphate  (cytosol)
   Genes: GNFGEFAM_00189 or GNFGEFAM_02480

Genes: GNFGEFAM_02545, GNFGEFAM_02544, GNFGEFAM_00195, GNFGEFAM_04077, GNFGEFAM_02543, GNFGEFAM_03984, GNFGEFAM_03704, GNFGEFAM_00605, GNFGEFAM_01673, GNFGEFAM_02137, GNFGEFAM_03344, GNFGEFAM_00189, GNFGEFAM_02480, GNFGEFAM_01815, GNFGEFAM_03503, GNFGEFAM_00198, GNFGEFAM_02783, GNFGEFAM_02784, GNFGEFAM_03502